Propanoate metabolism in Shewanella baltica BA175
Subsystem of Path2Models BMID000000142192, a genome-scale metabolic model of Shewanella baltica BA175. It holds 20 reactions and 17 genes.
The model assigns no subsystems; reactions are grouped by the KEGG pathway of their KEGG reaction, so a group may be only a fragment of its pathway. Arrows are two-way because the pipeline did not curate directions.

reaction | equation | compartment | EC | gene rule | PMID
MNXR341_i: Acetyl-CoA:acetyl-CoA C-acetyltransferase | CoA + acetoacetyl-CoA(4-) <-> 2 acetyl-CoA(4-) | intracellular | 2.3.1.16, 2.3.1.9 | Sbal175_2836 | -
MNXR3607_i: 3-Oxopropanoate:NAD+ oxidoreductase (decarboxylating, CoA-acetylating) | CoA + 3-oxopropanoate + NAD(+) <-> NADH(2-) + CO(2) + acetyl-CoA(4-) | intracellular | 1.2.1.-, 1.2.1.18, 1.2.1.27 | Sbal175_2835 or Sbal175_3180 | -
MNXR5704_i: 3-Oxopropanoate:NADP+ oxidoreductase (decarboxylating, CoA-acetylating) | CO(2) + acetyl-CoA(4-) + NADPH <-> CoA + 3-oxopropanoate + NADP(+) | intracellular | 1.2.1.-, 1.2.1.18 | Sbal175_2835 or Sbal175_3180 | -
MNXR738_i: L-Alanine:3-oxopropanoate aminotransferase | 3-oxopropanoate + L-alanine zwitterion <-> beta-alanine zwitterion + pyruvate | intracellular | 2.6.1.18 | Sbal175_3179 | -
MNXR32735_i: beta-alanine:2-oxoglutarate aminotransferase | 3-oxopropanoate + L-glutamate <-> beta-alanine zwitterion + 2-oxoglutarate | intracellular | 2.6.1.19, 2.6.1.55 | Sbal175_3179 | -
MNXR3442_i: (2S,3R)-3-hydroxybutane-1,2,3-tricarboxylate pyruvate-lyase (succinate-forming) | pyruvate + succinate(2-) <-> (2S,3R)-3-hydroxybutane-1,2,3-tricarboxylate | intracellular | 4.1.3.30 | Sbal175_0364 | -
MNXR3548_i: (2S,3R)-3-Hydroxybutane-1,2,3-tricarboxylate hydro-lyase | (2S,3R)-3-hydroxybutane-1,2,3-tricarboxylate <-> (Z)-but-2-ene-1,2,3-tricarboxylate + H2O | intracellular | 4.2.1.99 | Sbal175_0504 | -
MNXR8994_i: 3-oxopropanoate:NADP+ oxidoreductase (CoA-malonylating) | H(+) + malonyl-CoA(5-) + NADPH <-> CoA + 3-oxopropanoate + NADP(+) | intracellular | 1.2.1.-, 1.2.1.18, 1.2.1.75 | Sbal175_2835 or Sbal175_3180 | -
MNXR358_i: Acetyl-CoA:carbon-dioxide ligase (ADP-forming) | H(+) + malonyl-CoA(5-) + ADP + phosphate <-> acetyl-CoA(4-) + ATP + bicarbonate | intracellular | 6.4.1.2 | Sbal175_3776 | -
MNXR3609_i: (S)-Methylmalonate semialdehyde:NAD+ oxidoreductase (CoA-propanoylating) | CoA + NAD(+) + (S)-methylmalonate semialdehyde <-> NADH(2-) + CO(2) + propionyl-CoA(4-) | intracellular | 1.2.1.27 | Sbal175_2835 or Sbal175_3180 | -
MNXR15324_i: 3-Oxopropanoate:NAD+ oxidoreductase (decarboxylating, CoA-acetylating) | H(+) + NADH(2-) + (R)-methylmalonyl-CoA(5-) <-> CoA + NAD(+) + (S)-methylmalonate semialdehyde | intracellular | 1.2.1.18 | Sbal175_2835 or Sbal175_3180 | -
MNXR4501_i: propanoyl-CoA:phosphate propanoyltransferase | CoA + propanoyl phosphate <-> propionyl-CoA(4-) + phosphate | intracellular | 2.3.1.8, 2.3.1.n10 | Sbal175_1672 | -
MNXR3938_i: propanoyl-CoA:formate C-propanoyltransferase | formate + propionyl-CoA(4-) <-> CoA + 2-oxobutanoate | intracellular | 2.3.1.54 | Sbal175_1676 | -
MNXR5630_i: Propionyladenylate:CoA propionyltransferase | H(+) + AMP + propionyl-CoA(4-) <-> CoA + propanoyl-AMP(1-) | intracellular | 6.2.1.1, 6.2.1.17 | Sbal175_1525 or Sbal175_2590 | -
MNXR5887_i: ATP:propanoate adenylyltransferase | H(+) + ATP + propionate <-> diphosphate(3-) + propanoyl-AMP(1-) | intracellular | 2.8.3.1, 6.2.1.1, 6.2.1.17 | Sbal175_1525 or Sbal175_2590 | -
MNXR3444_i: propanoyl-CoA:oxaloacetate C-propanoyltransferase (thioester-hydrolysing, 1-carboxyethyl-forming) | H2O + oxaloacetate + propionyl-CoA(4-) <-> H(+) + (2R,3S)-2-methylcitrate + CoA | intracellular | 2.3.3.5, 4.1.3.31 | Sbal175_0363 | -
MNXR4458_i: 3-Hydroxypropionyl-CoA hydro-lyase | H2O + acryloyl-CoA(4-) <-> 3-hydroxypropanoyl-CoA(4-) | intracellular | 4.2.1.116, 4.2.1.17 | Sbal175_0020 or Sbal175_1592 | -
MNXR4375_i: ATP:propanoate phosphotransferase | ATP + propionate <-> propanoyl phosphate + ADP | intracellular | 2.7.2.1, 2.7.2.15 | Sbal175_1673 | -
MNXR4958_i: Succinate:CoA ligase (ADP-forming) | ADP + phosphate + succinyl-CoA(5-) <-> CoA + succinate(2-) + ATP | intracellular | 6.2.1.4, 6.2.1.5 | Sbal175_1865 or Sbal175_1866 | -
MNXR55927_i: Succinate:CoA ligase (GDP-forming) | H(+) + CoA + succinate(2-) + GTP <-> GDP(2-) + phosphate + succinyl-CoA(5-) | intracellular | 6.2.1.4 | Sbal175_1865 or Sbal175_1866 | -

Genes: Sbal175_1865, Sbal175_1866, Sbal175_2836, Sbal175_2835, Sbal175_3180, Sbal175_0020, Sbal175_1592, Sbal175_3179, Sbal175_3776, Sbal175_1672, Sbal175_1676, Sbal175_0504, Sbal175_1525, Sbal175_2590, Sbal175_1673, Sbal175_0364, Sbal175_0363